Propanoate metabolism in Helicobacter pylori Sat464
Subsystem of AGORA2 Helicobacter pylori Sat464, a genome-scale metabolic model of Helicobacter pylori Sat464, version 2.01. It holds 7 reactions and 10 genes.
Reactions are grouped by the subsystem they have in other AGORA2 strains.

reaction | equation | compartment | EC | gene rule | PMID
ATP:branched-chain-fatty-acid 1-phosphotransferase | ATP + H+ + Isobutyrate, 2-Methylpropanoate ⇌ 2-Methylpropanoyl phosphate + ADP | cytoplasm | - | WP_000909712.1 | -
(S)-Methylmalonyl-CoA hydrolase | H2O + (S)-methylmalonyl-CoA(5-) ⇌ Methylmalonate + CoA + H+ | cytoplasm | - | HPSAT_RS04240 | -
3-Oxopropanoate:NADP+ oxidoreductase (decarboxylating, CoA-acetylating) | CoA + 3-oxopropanoate + NADP+ ⇌ H+ + Malonyl-CoA + NADPH | cytoplasm | - | HPSAT_RS05570 or WP_000860920.1 | -
Malonyl CoA pyruvate carboxytransferase | Malonyl-CoA + Pyruvate ⇌ Acetyl-CoA + Oxaloacetate | cytoplasm | - | WP_001124594.1 or HPSAT_RS01775 | -
S 2 Methyl 3 oxopropanoyl CoA pyruvate carboxyltransferase | (S)-methylmalonyl-CoA(5-) + Pyruvate ⇌ Oxaloacetate + Propanoyl-CoA | cytoplasm | - | HPSAT_RS01775 or WP_001124594.1 | -
Phosphate acetyltransferase | phosphate + Propanoyl-CoA → CoA + Propanoyl phosphate | cytoplasm | 2.3.1.8 | HPSAT_RS04305 or WP_001161791.1 | -
Propionate kinase | ADP + Propanoyl phosphate ⇌ ATP + Propionate | cytoplasm | 2.7.2.1 | WP_000404837.1 or HPSAT_RS04300 | -

Genes: WP_000909712.1, WP_001124594.1, HPSAT_RS01775, HPSAT_RS04240, HPSAT_RS05570, WP_000860920.1, WP_000404837.1, HPSAT_RS04300, HPSAT_RS04305, WP_001161791.1